One subsystem of EMBL GEMs Propionibacterium acidifaciens DSM 21887, a genome-scale metabolic model of Propionibacterium acidifaciens DSM 21887: 12 reactions and 6 genes.
The model file names no subsystems; reactions are grouped by the subsystem or pathway that their identifiers have in BiGG, VMH, KEGG or MetaCyc, so a group may be only a fragment of its pathway.

1. FASm220
   3 H+ + (S)-Methylmalonyl-CoA + 2 Nicotinamide adenine dinucleotide phosphate - reduced + Arachidic acid -> CO2 + Coenzyme A + H2O + 2 Nicotinamide adenine dinucleotide phosphate + Methyl behenic acid  (cytosol)

2. FASm240
   3 H+ + (S)-Methylmalonyl-CoA + 2 Nicotinamide adenine dinucleotide phosphate - reduced + Methyl behenic acid -> CO2 + Coenzyme A + H2O + 2 Nicotinamide adenine dinucleotide phosphate + Dimethyl lignoceric acid  (cytosol)

3. FASm260
   3 H+ + (S)-Methylmalonyl-CoA + 2 Nicotinamide adenine dinucleotide phosphate - reduced + Dimethyl lignoceric acid -> CO2 + Coenzyme A + H2O + 2 Nicotinamide adenine dinucleotide phosphate + Tri-methyl hexacosanoate  (cytosol)

4. FASm280
   3 H+ + (S)-Methylmalonyl-CoA + 2 Nicotinamide adenine dinucleotide phosphate - reduced + Tri-methyl hexacosanoate -> CO2 + Coenzyme A + H2O + 2 Nicotinamide adenine dinucleotide phosphate + Tetra-methyl octacosanoate  (cytosol)

5. PDIMAS
   2 H+ + 2 Tetra-methyl octacosanoate + Phthiocerol A -> 2 H2O + Phthiocerol dimycocerosate A (Mtb)  (cytosol)
   Genes: WP_081660683.1

6. ARACHTA
   Acyl carrier protein + Arachidyl coenzyme A <-> Coenzyme A + Eicosanoyl-ACP (n-C20:0)  (cytosol)

7. PREPTHS
   14 H+ + 2 Malonyl-CoA + 2 (S)-Methylmalonyl-CoA + 10 Nicotinamide adenine dinucleotide phosphate - reduced + Eicosanoyl-ACP (n-C20:0) -> 2 CO2 + 4 Coenzyme A + 5 H2O + 10 Nicotinamide adenine dinucleotide phosphate + Phthiocerol precursor bound ACP  (cytosol)
   Genes: WP_051245523.1 and WP_081660684.1 and WP_081660685.1 and WP_081660686.1

8. PREPHACPH
   H2O + Phthiocerol precursor bound ACP -> Acyl carrier protein + H+ + Phthiocerol precursor  (cytosol)
   Genes: WP_081660789.1

9. PREPTTA
   Acyl carrier protein + Phthiocerol precursor bound coenzyme A <-> Coenzyme A + Phthiocerol precursor bound ACP  (cytosol)

10. FACOALPREPH
   ATP + Coenzyme A + Phthiocerol precursor -> AMP + Diphosphate + Phthiocerol precursor bound coenzyme A  (cytosol)
   Genes: WP_081660683.1

11. PHTHDLS
   H+ + Phthiocerol precursor -> CO2 + Phthiodolone  (cytosol)

12. PHTHS
   S-Adenosyl-L-methionine + Nicotinamide adenine dinucleotide phosphate - reduced + Phthiodolone -> S-Adenosyl-L-homocysteine + Nicotinamide adenine dinucleotide phosphate + Phthiocerol A  (cytosol)

Subsystem: Membrane Metabolism